Vitamin B12 metabolism in Staphylococcus aureus subsp aureus VRS4
Subsystem of AGORA2 Staphylococcus aureus subsp aureus VRS4, a genome-scale metabolic model of Staphylococcus aureus subsp aureus VRS4, version 2.01. It holds 11 reactions and 3 genes.

1. Cobinamide adenyltransferase, EC 2.5.1.17
   ATP + Cobinamide + H+ ⇌ Adenosyl cobinamide + triphosphate(5-)  (cytosol)

2. Adenosyl cobinamide kinase, EC 2.7.1.156
   Adenosyl cobinamide + ATP → Adenosyl cobinamide phosphate + ADP + H+  (cytosol)

3. Adenosyl cobinamide phosphate guanyltransferase, EC 2.7.1.156
   Adenosyl cobinamide phosphate + GTP + H+ → Adenosine-GDP-cobinamide + Diphosphate  (cytosol)

4. Adenosylcobalamin 5-phosphate synthase, EC 3.1.3.73
   Adenosine-GDP-cobinamide + N1-(alpha-D-ribosyl)-5,6-dimethylbenzimidazole → Adenosylcobalamin + GMP + H+  (cytosol)

5. cob(I)alamin adenosyltransferase, EC 2.5.1.17
   ATP + Cob(I)alamin + H+ ⇌ Adenosylcobalamin + triphosphate(5-)  (cytosol)

6. Oxygen Independent coproporphyrinogen-III oxidase, EC 1.3.99.22
   2 S-Adenosyl-L-methionine + Coproporphyrinogen III → 2 CO2 + 2 5-Deoxyadenosine + 2 L-methionine + Protoporphyrinogen IX  (cytosol)

7. alpha-ribazole 5-phosphate phosphatase, EC 3.1.3.-
   N1-(5-Phospho-alpha-D-ribosyl)-5,6-dimethylbenzimidazole + H2O → phosphate + N1-(alpha-D-ribosyl)-5,6-dimethylbenzimidazole  (cytosol)

8. S adenosyl L methionine uroporphyrinogen III C methyltransferase
   S-Adenosyl-L-methionine + Uroporphyrinogen III ⇌ S-Adenosyl-L-homocysteine + H+ + Precorrin 1  (cytosol)
   Genes: MQG_RS17065

9. S adenosyl L methionine precorrin 1 C methyltransferase
   S-Adenosyl-L-methionine + Precorrin 1 ⇌ S-Adenosyl-L-homocysteine + dihydrosirohydrochlorin  (cytosol)
   Genes: MQG_RS17065

10. sirohydrochlorin dehydrogenase (NAD), EC 1.3.1.76, 2.1.1.107
   dihydrosirohydrochlorin + NAD+ → H+ + NADH + sirohydrochlorin  (cytosol)
   Genes: 1116217.3.2276_2.peg or 1116217.3.2496_1.peg

11. sirohydrochlorin ferrochelatase, EC 2.1.1.107, 1.3.1.76, 4.99.1.4
   Fe2+ + sirohydrochlorin → 3 H+ + Siroheme  (cytosol)

Genes: MQG_RS17065, 1116217.3.2276_2.peg, 1116217.3.2496_1.peg